One subsystem of 17428 (SBRG/Pseudomonas_putida_GEMs), a genome-scale metabolic model of an organism or community that the file does not name: 165 reactions and 36 genes.
The model file names no subsystems; reactions are grouped by the subsystem or pathway that their identifiers have in BiGG, VMH, KEGG or MetaCyc, so a group may be only a fragment of its pathway.

- 1 3 Diaminopropane [extracellular space] <=> 1 3 Diaminopropane [compartment p]. 1 3 Diaminopropane transport via diffusion extracellular to periplasm, no gene assigned.
- 2,5-diketo-D-gluconate [extracellular space] <=> 2,5-diketo-D-gluconate [compartment p]. 2 5 diketo D gluconate transport via diffusion extracellular to periplasm, no gene assigned.
- 2-Dehydro-D-gluconate [extracellular space] <=> 2-Dehydro-D-gluconate [compartment p]. ketogluconate transport via diffusion extracellular to periplasm, no gene assigned.
- 3,4-Dihydroxy-trans-cinnamate [extracellular space] <=> 3,4-Dihydroxy-trans-cinnamate [compartment p]. DHCINM transport via diffusion extracellular to periplasm, no gene assigned.
- 3,4-Dihydroxy-L-phenylalanine [extracellular space] <=> 3,4-Dihydroxy-L-phenylalanine [compartment p]. 3 4 Dihydroxy L phenylalanine transport, no gene assigned.
- 3-Methylbutanoic acid [extracellular space] <=> 3-Methylbutanoic acid [compartment p]. 3 methylbutanoic acid transport via diffusion extracellular to periplasm, no gene assigned. MetaNetX MNXR94918.
- 3,4-Dihydroxybenzoate [extracellular space] <=> 3,4-Dihydroxybenzoate [compartment p]. Protocatechuate outher membrane transport, encoded by PP_1382.
- 4-Hydroxybenzoate [extracellular space] <=> 4-Hydroxybenzoate [compartment p]. 4 Hydroxybenzoate transport extracellular, encoded by PP_1383.
- Cis 4 Hydroxy D proline [extracellular space] <=> Cis 4 Hydroxy D proline [compartment p]. cis 4 hydroxy L proline transport extracellular, no gene assigned.
- Trans 4 Hydroxy L proline [extracellular space] <=> Trans 4 Hydroxy L proline [compartment p]. trans 4 hydroxy L proline transport extracellular, no gene assigned.
- 5-Aminopentanoate [extracellular space] <=> 5-Aminopentanoate [compartment p]. D amino valeric acid transport via diffusion extracellular to periplasm, no gene assigned.
- 5-Oxoproline [extracellular space] => 5-Oxoproline [compartment p]. L oxoproline transport via diffusion extracellular, no gene assigned. Closed in the default model.
- 6 acetylthiohexanoic acid [extracellular space] => 6 acetylthiohexanoic acid [compartment p]. 6 acetylthiohexanoic acid transport via diffusion extracellular to periplasm, encoded by PP_1689.
- 6-Hydroxynicotinate [extracellular space] <=> 6-Hydroxynicotinate [compartment p]. Nicotinic acid transport, encoded by PP_3939.
- R Acetoin [extracellular space] <=> R Acetoin [compartment p]. acetoin transpor external, no gene assigned.
- Adenosine [extracellular space] <=> Adenosine [compartment p]. adenosine transport via diffusion extracellular to periplasm, encoded by PP_4291 or PP_4293.
- Adenosylcobalamin [extracellular space] + H+ [compartment p] => Adenosylcobalamin [compartment p] + H+ [cytosol]. Adenosylcobalimin transport via ton system extermal, encoded by PP_0525 and PP_5306 and PP_5307 and PP_5308.
- Silver [extracellular space] <=> Silver [compartment p]. copper Ag transport via diffusion extracellular to periplasm, no gene assigned.
- L alaninylhistidine [extracellular space] <=> L alaninylhistidine [compartment p]. L Alaninylhistidine transport via diffusion extracellular to periplasm, encoded by PP_0883.
- L alaninylleucine [extracellular space] <=> L alaninylleucine [compartment p]. L Alaninylleucine transport via diffusion extracellular to periplasm, encoded by PP_0883.
- L alaninylthreonine [extracellular space] <=> L alaninylthreonine [compartment p]. L Alaninylthreonine transport via diffusion extracellular to periplasm, encoded by PP_0883.
- L alaninyltryptophan [extracellular space] <=> L alaninyltryptophan [compartment p]. L Alaninyltryptophan transport via diffusion extracellular to periplasm, encoded by PP_0883.
- Ampicillin [extracellular space] <=> Ampicillin [compartment p]. Ampicilin transport extracellular, no gene assigned.
- Aerobactin minus Fe3 [compartment p] + H+ [compartment p] => Aerobactin minus Fe3 [extracellular space] + H+ [cytosol]. aerobactin secretion to extracellular, no gene assigned.
- Aerobactin [extracellular space] + H+ [compartment p] => Aerobactin [compartment p] + H+ [cytosol]. aerobactin transport via ton system extracellular, encoded by PP_2193 and PP_5306 and PP_5307 and PP_5308.
- Arsenate [extracellular space] <=> Arsenate [compartment p]. Arsenate transporter extracellular to periplasm, no gene assigned.
- Beta alanylL alanine [extracellular space] <=> Beta alanylL alanine [compartment p]. beta alanyl L alanine transport via diffusion extracellular to periplasm, encoded by PP_0883.
- Beta alanyl beta alanine [extracellular space] <=> Beta alanyl beta alanine [compartment p]. beta alanyl beta alanine transport via diffusion extracellular to periplasm, encoded by PP_0883.
- Beta alanylL glycine [extracellular space] <=> Beta alanylL glycine [compartment p]. beta alanyl L glycine transport via diffusion extracellular to periplasm, encoded by PP_0883.
- Beta alanylL leucine [extracellular space] <=> Beta alanylL leucine [compartment p]. L Histidinylglycine transport via diffusion extracellular to periplasm, encoded by PP_0883.
- Biliverdin cytosol [extracellular space] <=> Biliverdin cytosol [compartment p]. biliverdin transport via diffusion extracellular to periplasm, no gene assigned.
- Beta Alaninamide [extracellular space] <=> Beta Alaninamide [compartment p]. beta Alaninamide transport via diffusion extracellular to periplasm, encoded by PP_0883.
- R R 2 3 Butanediol [extracellular space] <=> R R 2 3 Butanediol [compartment p]. butanediol transporter external, no gene assigned.
- Benzoate [extracellular space] <=> Benzoate [compartment p]. Benzoate transport via diffusion extracellular to periplasm, encoded by PP_3168.
- L-Carnosine [extracellular space] <=> L-Carnosine [compartment p]. L Carnosine transport via diffusion extracellular to periplasm, encoded by PP_0883.
- Catechol [extracellular space] <=> Catechol [compartment p]. catechol transport via diffusion extracellular to periplasm, no gene assigned.
- Cobinamide [extracellular space] + H+ [compartment p] => Cobinamide [compartment p] + H+ [cytosol]. Cobinamide transport via ton system extermal, encoded by PP_0525 and PP_5306 and PP_5307 and PP_5308. MetaNetX MNXR96468.
- Cob(I)alamin [extracellular space] + H+ [compartment p] => Cob(I)alamin [compartment p] + H+ [cytosol]. Cob 1 alamin transport via ton system extermal, encoded by PP_0525 and PP_5306 and PP_5307 and PP_5308. MetaNetX MNXR96472.
- Cellulose (n=4 repeating units) [compartment p] => Cellulose (n=4 repeating units) [extracellular space]. Cellulose export system, no gene assigned.
- Chorismate [extracellular space] <=> Chorismate [compartment p]. Chorismate transport via diffusion extracellular to periplasm, no gene assigned.
- Trans-Cinnamate [extracellular space] <=> Trans-Cinnamate [compartment p]. Cinnamic acid transport diffusion extra organism, no gene assigned.
- Chloramphenicol [compartment p] + H+ [compartment p] => Chloramphenicol [extracellular space] + H+ [cytosol]. Chloramphenicol transport via TolC system, encoded by (PP_1386 and PP_1385 and PP_1384) or (PP_0958 and PP_0959 and PP_0960). MetaNetX MNXR96809.
- Coniferol [extracellular space] <=> Coniferol [compartment p]. conyferyl alcohol transport via diffusion extracellular to periplasm, no gene assigned.
- Creatine cytosol [extracellular space] <=> Creatine cytosol [compartment p]. Creatine transport via diffusion extracellular to periplasm, no gene assigned.
- Chromite [extracellular space] <=> Chromite [compartment p]. cromite transport via diffusion extracellular to periplasm, no gene assigned.
- Chromate [extracellular space] <=> Chromate [compartment p]. cromate transport via diffusion extracellular to periplasm, no gene assigned.
- Creatinine [extracellular space] <=> Creatinine [compartment p]. Creatinine transport via diffusion extracellular to periplasm, no gene assigned.
- Copper [extracellular space] + H+ [compartment p] => Copper [compartment p] + H+ [cytosol]. cupper transport via ton system extracellular, encoded by PP_4838 and PP_5306 and PP_5307 and PP_5308.
- D-Arginine [extracellular space] <=> D-Arginine [compartment p]. D arginine transport via diffusion extracellular to periplasm, no gene assigned.
- D Asparagine [extracellular space] <=> D Asparagine [compartment p]. D asparagine transport via diffusion extracellular to periplasm, no gene assigned.
- Dodecanoate (n-C12:0) [extracellular space] => Dodecanoate (n-C12:0) [compartment p]. Fatty acid dodecanoate transport via facilitated irreversible diffusion extracellular to periplasm, encoded by PP_1689. MetaNetX MNXR97211.
- 1 4 Diguanidinobutane [extracellular space] <=> 1 4 Diguanidinobutane [compartment p]. 1 4 Diguanidinobutane transport via diffusion extracellular to periplasm, no gene assigned.
- D Leucine [extracellular space] <=> D Leucine [compartment p]. D leucine transport via diffusion extracellular to periplasm, no gene assigned.
- D-Lysine [extracellular space] <=> D-Lysine [compartment p]. D lysine transport via diffusion extracellular to periplasm, encoded by PP_1206.
- N,N-Dimethylglycine [extracellular space] <=> N,N-Dimethylglycine [compartment p]. Dimethylglycine transport via diffusion extracellular to periplasm, no gene assigned.
- Dimethyl sulfone [extracellular space] <=> Dimethyl sulfone [compartment p]. dimethyl sulfone transport via diffusion extracellular to periplasm, encoded by PP_0234.
- D-Ornithine [extracellular space] <=> D-Ornithine [compartment p]. D ornithine transport via diffusion extracellular to periplasm, no gene assigned.
- D-phenylalanine [extracellular space] <=> D-phenylalanine [compartment p]. D phenylalanine transport via diffusion extracellular to periplasm, no gene assigned.
- D-Proline [extracellular space] <=> D-Proline [compartment p]. D proline transport via diffusion extracellular to periplasm, no gene assigned.
- D Tyrosine [extracellular space] <=> D Tyrosine [compartment p]. D tyrosine transport via diffusion extracellular to periplasm, no gene assigned.
- D Valine [extracellular space] <=> D Valine [compartment p]. D valine transport via diffusion extracellular to periplasm, no gene assigned.
- L Ectoine [extracellular space] <=> L Ectoine [compartment p]. L ectoine transport via diffusion extracellular to periplasm, no gene assigned.
- Fe(III)dicitrate [extracellular space] + H+ [compartment p] => Fe(III)dicitrate [compartment p] + H+ [cytosol]. ferric dicitrate transport via ton system extracellular, encoded by (PP_4613 and PP_5306 and PP_5307 and PP_5308) or (PP_0867 and PP_5306 and PP_5307 and PP_5308).
- Ferrichrome [extracellular space] + H+ [compartment p] => Ferrichrome [compartment p] + H+ [cytosol]. ferrichrome transport via ton system extracellular, encoded by (PP_0350 and PP_5306 and PP_5307 and PP_5308) or (PP_4755 and PP_5306 and PP_5307 and PP_5308).
- Fe-enterobactin [extracellular space] + H+ [compartment p] => Fe-enterobactin [compartment p] + H+ [cytosol]. Fe enterobactin transport via ton system extracellular, encoded by PP_2242 and PP_5306 and PP_5307 and PP_5308. MetaNetX MNXR99549.
- Generic ferrioxamine-Fe-III [extracellular space] + H+ [compartment p] => Generic ferrioxamine-Fe-III [compartment p] + H+ [cytosol]. ferroxamine transport via ton system extracellular, encoded by PP_0160 and PP_5306 and PP_5307 and PP_5308. MetaNetX MNXR99558.
- Ferulate [extracellular space] <=> Ferulate [compartment p]. ferulate transport via diffusion extracellular to periplasm, no gene assigned.
- Glutarate [extracellular space] <=> Glutarate [compartment p]. glutarate transport via diffusion extracellular to periplasm, no gene assigned.
- Glycol [extracellular space] <=> Glycol [compartment p]. Glycol transport difusion, no gene assigned.
- L glycinylglutamine [extracellular space] <=> L glycinylglutamine [compartment p]. L Glycinylglutamine transport via diffusion extracellular to periplasm, encoded by PP_0883.
- L glycinylglutamate [extracellular space] <=> L glycinylglutamate [compartment p]. L Histidinylglycine transport via diffusion extracellular to periplasm, encoded by PP_0883.
- Glycylglycine [extracellular space] <=> Glycylglycine [compartment p]. L Glycinylglycine transport via diffusion extracellular to periplasm, encoded by PP_0883.
- L Glycinylmethionine [extracellular space] <=> L Glycinylmethionine [compartment p]. L Glycinylmethionine transport via diffusion extracellular to periplasm, encoded by PP_0883.
- Glycylphenylalanine [extracellular space] <=> Glycylphenylalanine [compartment p]. L GlyPhe transport via diffusion extracellular to periplasm, encoded by PP_0883.
- L glycinylserine [extracellular space] <=> L glycinylserine [compartment p]. L Glycinylserine transport via diffusion extracellular to periplasm, encoded by PP_0883.
- Guanine [extracellular space] <=> Guanine [compartment p]. Guanine transport via diffusion extracellular to periplasm, encoded by PP_4291 or PP_4293.
- Guanidinoacetate [extracellular space] <=> Guanidinoacetate [compartment p]. Guanidinoacetate transport via diffusion extracellular to periplasm, no gene assigned.
- Delta Guanidinovaleric acid [extracellular space] <=> Delta Guanidinovaleric acid [compartment p]. Guanidinovaleric acid transport via diffusion extracellular to periplasm, no gene assigned.
- 3 Hydroxy 4 acetylthiobutanoic acid [compartment p] <=> 3 Hydroxy 4 acetylthiobutanoic acid [extracellular space]. S 3 Hydroxyacetylthio acid transport diffusion C40 extracellularperiplasm, no gene assigned.
- L-Homocysteine [extracellular space] <=> L-Homocysteine [compartment p]. Homocysteine transport extracellular, no gene assigned.
- Hexadecanoate (n-C16:0) [extracellular space] => Hexadecanoate (n-C16:0) [compartment p]. Hexadecanoate transport via facilitated irreversible diffusion extracellular to periplasm, encoded by PP_1689.
- Hexadecenoate (n-C16:1) [extracellular space] => Hexadecenoate (n-C16:1) [compartment p]. Hexadecenoate transport via facilitated irreversible diffusion extracellular to periplasm, encoded by PP_1689.
- Homogentisate [extracellular space] <=> Homogentisate [compartment p]. Homogentisate transport via diffusion extracellular to periplasm, no gene assigned.
- L histidinylglycine [extracellular space] <=> L histidinylglycine [compartment p]. L Histidinylglycine transport via diffusion extracellular to periplasm, encoded by PP_0883.
- L histidinylhistidine [extracellular space] <=> L histidinylhistidine [compartment p]. L Histidinylhistidine transport via diffusion extracellular to periplasm, encoded by PP_0883.
- Heptanoate [extracellular space] => Heptanoate [compartment p]. heptanoate transport via diffusion extracellular to periplasm, encoded by PP_1689.
- Indole 3 acetate [compartment p] <=> Indole 3 acetate [extracellular space]. indole 3 acetate transport exterior, no gene assigned.
- Inosine [extracellular space] <=> Inosine [compartment p]. inosine transport via diffusion extracellular to periplasm, encoded by PP_4291 or PP_4293.
- Leucylleucine [extracellular space] <=> Leucylleucine [compartment p]. leucylleucine transport via diffusion extracellular to periplasm, encoded by PP_0883.
- Linoleic acid (all cis C18:2) n-6 [extracellular space] => Linoleic acid (all cis C18:2) n-6 [compartment p]. Linoleic acid n C182 transport periplasm, encoded by PP_1689.
- 5-Methylcytosine [extracellular space] <=> 5-Methylcytosine [compartment p]. cytosine transport in via diffusion, no gene assigned.
- M-Xylene [extracellular space] <=> M-Xylene [compartment p]. m xylene outer membrane porin transport, no gene assigned.
- N-Carbamoylputrescine [extracellular space] <=> N-Carbamoylputrescine [compartment p]. Carbamoylputrescine transport via diffusion extracellular to periplasm, no gene assigned.
- Nonanoate [extracellular space] => Nonanoate [compartment p]. nonanoate transport via diffusion extracellular to periplasm, encoded by PP_1689.
- 2-Oxoarginine [extracellular space] <=> 2-Oxoarginine [compartment p]. oxo arginine transport via diffusion extracellular to periplasm, no gene assigned.
- Octadecanoate (n-C18:0) [extracellular space] => Octadecanoate (n-C18:0) [compartment p]. Octadecanoate transport via facilitated irreversible diffusion extracellular to periplasm, encoded by PP_1689.
- Octadecenoate (n-C18:1) [extracellular space] => Octadecenoate (n-C18:1) [compartment p]. Octadecenoate n C181 transport via facilitated irreversible diffusion extracellular to periplasm, encoded by PP_1689.
- Oxalate [extracellular space] <=> Oxalate [compartment p]. OxalateFormate antiporter extracellular to periplasm, no gene assigned.
- O methyltoluene [extracellular space] <=> O methyltoluene [compartment p]. o xylene outer membrane porin transport, no gene assigned.
- Pb2 [extracellular space] <=> Pb2 [compartment p]. Lead Pb2 transport via diffusion extracellular to periplasm, no gene assigned.
- Phenylethyl alcohol [extracellular space] <=> Phenylethyl alcohol [compartment p]. Phenylethanol transport difusion, no gene assigned.
- Pentanesulfonate [extracellular space] <=> Pentanesulfonate [compartment p]. pentasulfonate transport via diffusion extracellular to periplasm, encoded by PP_0234.
- 10 Phenyldecanoic acid [extracellular space] => 10 Phenyldecanoic acid [compartment p]. 1 Phenyldecanoic acid transport via diffusion extracellular to periplasm, encoded by PP_1689.
- 7 Phenylheptanoic acid [extracellular space] => 7 Phenylheptanoic acid [compartment p]. 7 Phenylheptanoic acid transport via diffusion extracellular to periplasm, encoded by PP_1689.
- 6 Phenylhexanoic acid [extracellular space] => 6 Phenylhexanoic acid [compartment p]. 6 Phenylhexanoic transport via diffusion extracellular to periplasm, encoded by PP_1689.
- 9 Phenylnonanoic acid [extracellular space] => 9 Phenylnonanoic acid [compartment p]. 9 Phenylnonanoic acid transport via diffusion extracellular to periplasm, encoded by PP_1689.
- 8 Phenyloctanoic acid [extracellular space] => 8 Phenyloctanoic acid [compartment p]. 8 Phenyloctanoic acid transport via diffusion extracellular to periplasm, encoded by PP_1689.
- 5 phenylvaleric acid [extracellular space] => 5 phenylvaleric acid [compartment p]. 5 Phenylvaleric acid transport via diffusion extracellular to periplasm, encoded by PP_1689.
- Phenylpyruvate [extracellular space] <=> Phenylpyruvate [compartment p]. Phenyl pyruvate transport ex pp, no gene assigned.
- Pentanoate [extracellular space] <=> Pentanoate [compartment p]. pentanoate transport via diffusion extracellular to periplasm, no gene assigned. MetaNetX MNXR103320.
- Petroselaidic acid [extracellular space] => Petroselaidic acid [compartment p]. 6E Octadec 6 enoic acid transport via facilitated irreversible diffusion extracellular to periplasm, encoded by PP_1689.
- P-methyltoluene [extracellular space] <=> P-methyltoluene [compartment p]. p xylene outer membrane porin transport, no gene assigned.
- 3 hydroxydecanoic acid [compartment p] <=> 3 hydroxydecanoic acid [extracellular space]. R 3 Hydroxy acid transport diffusion C100 extracellular to periplasm, no gene assigned.
- 3 Hydroxy 4Z decenic acid [compartment p] <=> 3 Hydroxy 4Z decenic acid [extracellular space]. R 3 Hydroxy acid transport diffusion C101 extracellular to periplasm, no gene assigned.
- 3 Hydroxydodecanoic acid [compartment p] <=> 3 Hydroxydodecanoic acid [extracellular space]. R 3 Hydroxy acid transport diffusion C120 extracellular to periplasm, no gene assigned.
- 3 Hydroxydodecanoic 6 en acid [compartment p] <=> 3 Hydroxydodecanoic 6 en acid [extracellular space]. R 3 Hydroxy acid transport diffusion C121d6 extracellular to periplasm, no gene assigned.
- 3 Hydroxydodecanoic 5 en acid [compartment p] <=> 3 Hydroxydodecanoic 5 en acid [extracellular space]. R 3 Hydroxy acid transport diffusion C121 extracellularperiplasm, no gene assigned.
- 3 Hydroxytetradecanoic acid [compartment p] <=> 3 Hydroxytetradecanoic acid [extracellular space]. R 3 Hydroxy acid transport diffusion C140 extracellularperiplasm, no gene assigned.
- 3 hydroxy 5Z tetradecenic acid [compartment p] <=> 3 hydroxy 5Z tetradecenic acid [extracellular space]. R 3 Hydroxy acid transport diffusion C141d5 extracellularperiplasm, no gene assigned.
- 3 hydroxy cis myristol 7 en [compartment p] <=> 3 hydroxy cis myristol 7 en [extracellular space]. R 3 Hydroxy acid transport diffusion C141 extracellularperiplasm, no gene assigned.
- 3 hydroxy 5Z 8Z tetradecedienic acid [compartment p] <=> 3 hydroxy 5Z 8Z tetradecedienic acid [extracellular space]. R 3 Hydroxy acid transport diffusion C142 extracellularperiplasm, no gene assigned.
- 3 Hydroxyhexadecanoic acid [compartment p] <=> 3 Hydroxyhexadecanoic acid [extracellular space]. R 3 Hydroxy acid transport diffusion C160 extracellularperiplasm, no gene assigned.
- (R)-3-Hydroxybutanoate [compartment p] <=> (R)-3-Hydroxybutanoate [extracellular space]. R 3 Hydroxy acid transport diffusion C40 extracellular to periplasm, no gene assigned.
- 3 Hydroxypentanoic acid [compartment p] <=> 3 Hydroxypentanoic acid [extracellular space]. R 3 Hydroxy acid transport diffusion C50 extracellular to periplasm, no gene assigned.
- 3 hydroxyhexanoic acid [compartment p] <=> 3 hydroxyhexanoic acid [extracellular space]. R 3 Hydroxy acid transport diffusion C60 extracellular to periplasm, no gene assigned.
- 3 hydroxyheptanoic acid [compartment p] <=> 3 hydroxyheptanoic acid [extracellular space]. R 3 Hydroxy acid transport diffusion C70 extracellular to periplasm, no gene assigned.
- 3 hydroxyoctanoic acid [compartment p] <=> 3 hydroxyoctanoic acid [extracellular space]. R 3 Hydroxy acid transport diffusion C80 extracellular to periplasm, no gene assigned.
- 3 hydroxynonanoic acid [compartment p] <=> 3 hydroxynonanoic acid [extracellular space]. R 3 Hydroxy acid transport diffusion C90 extracellular to periplasm, no gene assigned.
- 3 Hydroxy 10 phenyldecanoic acid [compartment p] <=> 3 Hydroxy 10 phenyldecanoic acid [extracellular space]. R 3 Hydroxyphenyl acid transport diffusion C100 extracellularperiplasm, no gene assigned.
- 3 Hydroxyphenylbutanoic acid [compartment p] <=> 3 Hydroxyphenylbutanoic acid [extracellular space]. R 3 Hydroxyphenyl acid transport diffusion C40 extracellularperiplasm, no gene assigned.
- 3 Hydroxy 5 phenylpentanoic acic [compartment p] <=> 3 Hydroxy 5 phenylpentanoic acic [extracellular space]. R 3 Hydroxyphenyl acid transport diffusion C50 extracellularperiplasm, no gene assigned.
- 3 Hydroxy 6 phenylhexanoic acid [compartment p] <=> 3 Hydroxy 6 phenylhexanoic acid [extracellular space]. R 3 Hydroxyphenyl acid transport diffusion C60 extracellularperiplasm, no gene assigned.
- 3 Hydroxy 7 phenylheptanoic acid [compartment p] <=> 3 Hydroxy 7 phenylheptanoic acid [extracellular space]. R 3 Hydroxyphenyl acid transport diffusion C70 extracellularperiplasm, no gene assigned.
- 3 Hydroxy 8 phenyloctanoic acid [compartment p] <=> 3 Hydroxy 8 phenyloctanoic acid [extracellular space]. R 3 Hydroxyphenyl acid transport diffusion C80 extracellularperiplasm, no gene assigned.
- 3 Hydroxy 9 phenylnonanoic acid [compartment p] <=> 3 Hydroxy 9 phenylnonanoic acid [extracellular space]. R 3 Hydroxyphenyl acid transport diffusion C90 extracellularperiplasm, no gene assigned.
- 3 Hydroxy 4 acetylthiobutanoic acid [compartment p] <=> 3 Hydroxy 4 acetylthiobutanoic acid [extracellular space]. R 3 Hydroxyacetylthio acid transport diffusion C40 extracellularperiplasm, no gene assigned.
- 3 Hydroxy 6acetylthiohexanoic acid [compartment p] <=> 3 Hydroxy 6acetylthiohexanoic acid [extracellular space]. R 3 Hydroxyacetylthio acid transport diffusion C60 extracellularperiplasm, no gene assigned.
- Antimonite [extracellular space] <=> Antimonite [compartment p]. antimonite transport via diffusion extracellular to periplasm, no gene assigned.
- H+ [compartment p] + Siroheme [extracellular space] => H+ [cytosol] + Siroheme [compartment p]. Siroheme ton dependend transport system extracellular to periplasm, encoded by PP_1006 and PP_5306 and PP_5307 and PP_5308.
- Trans 4 Hydroxycinnamate [extracellular space] <=> Trans 4 Hydroxycinnamate [compartment p]. T4HCINNM transport via diffusion extracellular to periplasm, no gene assigned.
- 2 4 6 Trinitrotoluene [extracellular space] => 2 4 6 Trinitrotoluene [compartment p]. Trinitrotoluene transport via diffusion extracellular to periplasm irreversible, no gene assigned.
- Toluene [extracellular space] <=> Toluene [compartment p]. toluene outer membrane porin transport, encoded by pWW0_127.
- Tetradecanoate (n-C14:0) [extracellular space] => Tetradecanoate (n-C14:0) [compartment p]. Tetradecanoate transport via facilitated irreversible diffusion extracellular to periplasm, encoded by PP_1689.
- Tetradecenoate (n-C14:1) [extracellular space] => Tetradecenoate (n-C14:1) [compartment p]. Tetradecenoate transport via facilitated irreversible diffusion extracellular to periplasm, encoded by PP_1689.
- H+ [compartment p] + Tetracycline [compartment p] => H+ [cytosol] + Tetracycline [extracellular space]. Tetracycline transport via TolC system, encoded by (PP_1386 and PP_1385 and PP_1384) or (PP_0958 and PP_0959 and PP_0960). MetaNetX MNXR104977.
- Uridine [extracellular space] <=> Uridine [compartment p]. uridine transport via diffusion extracellular to periplasm, encoded by PP_4291 or PP_4293.
- Vaccenic acid [extracellular space] => Vaccenic acid [compartment p]. vacenic acid transport via extracellular to periplasm, encoded by PP_1689.
- Vanillin [extracellular space] <=> Vanillin [compartment p]. Vanillin transport via diffusion extracellular to periplasm, encoded by PP_3739.
- Vanillate [extracellular space] <=> Vanillate [compartment p]. Vanillate transport via diffusion extracellular to periplasm, encoded by PP_3739 or PP_1383.
- 4 Hydroxypentanoate [extracellular space] <=> 4 Hydroxypentanoate [compartment p]. 4_Hydroxypentanoate transport via diffusion, no gene assigned.
- 4 Oxopentanoate [extracellular space] <=> 4 Oxopentanoate [compartment p]. 4_Oxopentanoate transport via diffusion, no gene assigned.
- N Acetylmethionine sulfoximine [extracellular space] <=> N Acetylmethionine sulfoximine [compartment p]. N_Acetylmethionine_sulfoximine transport periplasm, no gene assigned.
- N Acetylphosphinothricin [extracellular space] <=> N Acetylphosphinothricin [compartment p]. N_Acetylphosphinothricin transport periplasm, no gene assigned.
- 2 Decanone [extracellular space] <=> 2 Decanone [compartment p]. D2ONE transport via diffusion extracellular to periplasm, no gene assigned.
- 3 Decanone [extracellular space] <=> 3 Decanone [compartment p]. D3ONE transport via diffusion extracellular to periplasm, no gene assigned.
- 4 Decanone [extracellular space] <=> 4 Decanone [compartment p]. D4ONE transport via diffusion extracellular to periplasm, no gene assigned.
- Methionine sulfoximine [extracellular space] <=> Methionine sulfoximine [compartment p]. Methionine_sulfoximine transport periplasm, no gene assigned.
- 2 Nonanone [extracellular space] <=> 2 Nonanone [compartment p]. N2ONE transport via diffusion extracellular to periplasm, no gene assigned.
- L Phosphinothricin [extracellular space] <=> L Phosphinothricin [compartment p]. L_Phosphinothricin transport periplasm, no gene assigned.
- 2 Undecanone [extracellular space] <=> 2 Undecanone [compartment p]. UND2ONE transport via diffusion extracellular to periplasm, no gene assigned.
- N-Acetylneuraminate [extracellular space] => N-Acetylneuraminate [compartment p]. N-acetylneuraminate transport via diffusion (extracellular to periplasm), encoded by nanC [b4311] or ompF [b0929] or ompC [b2215]. Closed in the default model.
- 1-O-methyl-Beta-D-glucuronate [extracellular space] <=> 1-O-methyl-Beta-D-glucuronate [compartment p]. 1-O-methyl-Beta-D-glucuronate via diffusion (extracellular), encoded by ompN [b1377] or phoE [b0241] or ompC [b2215] or ompF [b0929].
- 4-Hydroxyphenylacetate [extracellular space] => 4-Hydroxyphenylacetate [compartment p]. 4-hydroxyphenylacetate transport via diffusion (extracellular to periplasm), no gene assigned.
- Protoheme [compartment p] => Protoheme [extracellular space]. protoheme transport irreversible out via diffusion periplasm to extracellular, no gene assigned.
- H+ [compartment p] + Protoheme [extracellular space] => H+ [cytosol] + Protoheme [compartment p]. Heme ton dependend transport system extracellular to periplasm, encoded by PP_1006 and PP_5306 and PP_5307 and PP_5308.

Genes: PP_1382, PP_1383, PP_1689, PP_3939, PP_4291, PP_4293, PP_0525, PP_5306, PP_5307, PP_5308, PP_0883, PP_2193, PP_3168, PP_1386, PP_1385, PP_1384, PP_0958, PP_0959, PP_0960, PP_4838, PP_1206, PP_0234, PP_4613, PP_0867, PP_0350, PP_4755, PP_2242, PP_0160, PP_1006, pWW0_127, PP_3739, nanC, ompF, ompC, ompN, phoE

Subsystem: Transport, Outer Membrane